One subsystem of Lactobacillus diolivorans DSM 14421 (Tjmoutinho/Lactobacillus), a genome-scale metabolic model of Lentilactobacillus diolivorans DSM 14421: 5 reactions and 7 genes.
The model file names no subsystems; reactions are grouped by the subsystem or pathway that their identifiers have in BiGG, VMH, KEGG or MetaCyc, so a group may be only a fragment of its pathway.

reaction | equation | compartment | EC | gene rule | PMID
L-cysteinylglycine dipeptidase | H2O + Cys-Gly <-> Glycine + L-Cysteine | cytosol | 3.4.11.1, 3.4.11.2, 3.4.11.23 | 1423739_._3_._peg_._2007 or 1423739_._3_._peg_._629 | -
L-Glutamate:L-cysteine gamma-ligase (ADP-forming) | ATP + L-Glutamate + L-Cysteine -> ADP + Phosphate + H+ + gamma-Glutamylcysteine | cytosol | 6.3.2.2 | 1423739_._3_._peg_._1615 or 1423739_._3_._peg_._645 or 1423739_._3_._peg_._648 | -
glutathione gamma-glutamylaminopeptidase | L-Glutamate + Cys-Gly -> H2O + GSH | cytosol | 2.3.2.2, 3.4.19.13 | - | -
Glutathione:hydrogen-peroxide oxidoreductase | H2O2 + 2 GSH -> 2 H2O + Oxidized glutathione | cytosol | 1.11.1.9 | 1423739_._3_._peg_._2482 or 1423739_._3_._peg_._2482 | -
Thiosulfate:thiol sulfurtransferase | 2 GSH + H2S2O3 <-> H+ + Sulfite + Oxidized glutathione + H2S | cytosol | 2.8.1.3 | 1423739_._3_._peg_._1584 | -

Genes: 1423739_._3_._peg_._1615, 1423739_._3_._peg_._645, 1423739_._3_._peg_._648, 1423739_._3_._peg_._2007, 1423739_._3_._peg_._629, 1423739_._3_._peg_._2482, 1423739_._3_._peg_._1584

Subsystem: Glutathione metabolism